A KEGG organism pathway
Organism: Cellvibrio sp. PSBB006 (Prokaryotes > Bacteria > other Gammaproteobacteria > Cellvibrio) (part 1 of 7)
Derived from the reference map by orthology, which does not show that the pathway is active here.

## Reaction sequence 1
1. Acetyl-[acyl-carrier protein] + Malonyl-[acyl-carrier protein] <=> Acetoacetyl-[acp]. Acetyl-[acyl-carrier protein] + Malonyl-[acyl-carrier protein] <=> Acetoacetyl-[acp] + CO2 + Acyl-carrier protein (R04355, EC 2.3.1.179, 2.3.1.41). Catalysed by 3-oxoacyl-[acyl-carrier-protein] synthase I: CBR65_00815, CBR65_03345, CBR65_12060, CBR65_12570, CBR65_13720, CBR65_14650, CBR65_18690; 3-oxoacyl-[acyl-carrier-protein] synthase II: CBR65_02115, CBR65_11815, CBR65_14745.
2. Acetoacetyl-[acp] <=> (3R)-3-Hydroxybutanoyl-[acyl-carrier protein]. (3R)-3-Hydroxybutanoyl-[acyl-carrier protein] + NADP+ <=> Acetoacetyl-[acp] + NADPH + H+ (R04533, EC 1.1.1.100). Catalysed by 3-oxoacyl-[acyl-carrier protein] reductase: CBR65_00130, fabG (CBR65_02105), CBR65_14740.
3. (3R)-3-Hydroxybutanoyl-[acyl-carrier protein] <=> But-2-enoyl-[acyl-carrier protein]. (3R)-3-Hydroxybutanoyl-[acyl-carrier protein] <=> But-2-enoyl-[acyl-carrier protein] + H2O (R04428, EC 4.2.1.59). Catalysed by 3-hydroxyacyl-[acyl-carrier protein] dehydratase / trans-2-decenoyl-[acyl-carrier protein] isomerase: CBR65_18695; 3-hydroxyacyl-[acyl-carrier-protein] dehydratase: CBR65_07780, CBR65_14660.
4. But-2-enoyl-[acyl-carrier protein] <=> Butyryl-[acp]. Butyryl-[acp] + NAD+ <=> But-2-enoyl-[acyl-carrier protein] + NADH + H+ (R04429, EC 1.3.1.9). Catalysed by enoyl-[acyl-carrier protein] reductase / trans-2-enoyl-CoA reductase (NAD+): CBR65_06645.
5. Butyryl-[acp] + Malonyl-[acyl-carrier protein] <=> 3-Oxohexanoyl-[acp]. Butyryl-[acp] + Malonyl-[acyl-carrier protein] <=> 3-Oxohexanoyl-[acp] + CO2 + Acyl-carrier protein (R04952, EC 2.3.1.179, 2.3.1.41). Catalysed by 3-oxoacyl-[acyl-carrier-protein] synthase I: CBR65_00815, CBR65_03345, CBR65_12060, CBR65_12570, CBR65_13720, CBR65_14650, CBR65_18690; 3-oxoacyl-[acyl-carrier-protein] synthase II: CBR65_02115, CBR65_11815, CBR65_14745.
6. 3-Oxohexanoyl-[acp] <=> (3R)-3-Hydroxyhexanoyl-[acyl-carrier protein]. (3R)-3-Hydroxyhexanoyl-[acyl-carrier protein] + NADP+ <=> 3-Oxohexanoyl-[acp] + NADPH + H+ (R04953, EC 1.1.1.100). Catalysed by 3-oxoacyl-[acyl-carrier protein] reductase: CBR65_00130, fabG, CBR65_14740.
7. (3R)-3-Hydroxyhexanoyl-[acyl-carrier protein] <=> trans-Hex-2-enoyl-[acp]. (3R)-3-Hydroxyhexanoyl-[acyl-carrier protein] <=> trans-Hex-2-enoyl-[acp] + H2O (R04954, EC 4.2.1.59). Catalysed by 3-hydroxyacyl-[acyl-carrier protein] dehydratase / trans-2-decenoyl-[acyl-carrier protein] isomerase: CBR65_18695; 3-hydroxyacyl-[acyl-carrier-protein] dehydratase: CBR65_07780, CBR65_14660.
8. trans-Hex-2-enoyl-[acp] <=> Hexanoyl-[acp]. Hexanoyl-[acp] + NAD+ <=> trans-Hex-2-enoyl-[acp] + NADH + H+ (R04955, EC 1.3.1.9). Catalysed by enoyl-[acyl-carrier protein] reductase / trans-2-enoyl-CoA reductase (NAD+): CBR65_06645.
9. Hexanoyl-[acp] + Malonyl-[acyl-carrier protein] <=> 3-Oxooctanoyl-[acp]. Hexanoyl-[acp] + Malonyl-[acyl-carrier protein] <=> 3-Oxooctanoyl-[acp] + CO2 + Acyl-carrier protein (R04957, EC 2.3.1.179, 2.3.1.41). Catalysed by 3-oxoacyl-[acyl-carrier-protein] synthase I: CBR65_00815, CBR65_03345, CBR65_12060, CBR65_12570, CBR65_13720, CBR65_14650, CBR65_18690; 3-oxoacyl-[acyl-carrier-protein] synthase II: CBR65_02115, CBR65_11815, CBR65_14745.
10. 3-Oxooctanoyl-[acp] <=> (3R)-3-Hydroxyoctanoyl-[acyl-carrier protein]. (3R)-3-Hydroxyoctanoyl-[acyl-carrier protein] + NADP+ <=> 3-Oxooctanoyl-[acp] + NADPH + H+ (R04536, EC 1.1.1.100). Catalysed by 3-oxoacyl-[acyl-carrier protein] reductase: CBR65_00130, fabG, CBR65_14740.
11. (3R)-3-Hydroxyoctanoyl-[acyl-carrier protein] <=> trans-Oct-2-enoyl-[acp]. (3R)-3-Hydroxyoctanoyl-[acyl-carrier protein] <=> trans-Oct-2-enoyl-[acp] + H2O (R04537, EC 4.2.1.59). Catalysed by 3-hydroxyacyl-[acyl-carrier protein] dehydratase / trans-2-decenoyl-[acyl-carrier protein] isomerase: CBR65_18695; 3-hydroxyacyl-[acyl-carrier-protein] dehydratase: CBR65_07780, CBR65_14660.
12. trans-Oct-2-enoyl-[acp] <=> Octanoyl-[acp]. Octanoyl-[acp] + NAD+ <=> trans-Oct-2-enoyl-[acp] + NADH + H+ (R04958, EC 1.3.1.9). Catalysed by enoyl-[acyl-carrier protein] reductase / trans-2-enoyl-CoA reductase (NAD+): CBR65_06645.
13. Octanoyl-[acp] + Malonyl-[acyl-carrier protein] <=> 3-Oxodecanoyl-[acp]. Octanoyl-[acp] + Malonyl-[acyl-carrier protein] <=> 3-Oxodecanoyl-[acp] + CO2 + Acyl-carrier protein (R04960, EC 2.3.1.179, 2.3.1.41). Catalysed by 3-oxoacyl-[acyl-carrier-protein] synthase I: CBR65_00815, CBR65_03345, CBR65_12060, CBR65_12570, CBR65_13720, CBR65_14650, CBR65_18690; 3-oxoacyl-[acyl-carrier-protein] synthase II: CBR65_02115, CBR65_11815, CBR65_14745.
14. 3-Oxodecanoyl-[acp] <=> (3R)-3-Hydroxydecanoyl-[acyl-carrier protein]. (3R)-3-Hydroxydecanoyl-[acyl-carrier protein] + NADP+ <=> 3-Oxodecanoyl-[acp] + NADPH (R04534, EC 1.1.1.100). Catalysed by 3-oxoacyl-[acyl-carrier protein] reductase: CBR65_00130, fabG, CBR65_14740.
15. (3R)-3-Hydroxydecanoyl-[acyl-carrier protein] <=> trans-Dec-2-enoyl-[acp]. (3R)-3-Hydroxydecanoyl-[acyl-carrier protein] <=> trans-Dec-2-enoyl-[acp] + H2O (R04535, EC 4.2.1.59). Catalysed by 3-hydroxyacyl-[acyl-carrier protein] dehydratase / trans-2-decenoyl-[acyl-carrier protein] isomerase: CBR65_18695; 3-hydroxyacyl-[acyl-carrier-protein] dehydratase: CBR65_07780, CBR65_14660.
16. trans-Dec-2-enoyl-[acp] <=> Decanoyl-[acp]. Decanoyl-[acp] + NAD+ <=> trans-Dec-2-enoyl-[acp] + NADH + H+ (R04961, EC 1.3.1.9). Catalysed by enoyl-[acyl-carrier protein] reductase / trans-2-enoyl-CoA reductase (NAD+): CBR65_06645.
17. Decanoyl-[acp] + Malonyl-[acyl-carrier protein] <=> 3-Oxododecanoyl-[acp]. Decanoyl-[acp] + Malonyl-[acyl-carrier protein] <=> 3-Oxododecanoyl-[acp] + CO2 + Acyl-carrier protein (R04963, EC 2.3.1.179, 2.3.1.41). Catalysed by 3-oxoacyl-[acyl-carrier-protein] synthase I: CBR65_00815, CBR65_03345, CBR65_12060, CBR65_12570, CBR65_13720, CBR65_14650, CBR65_18690; 3-oxoacyl-[acyl-carrier-protein] synthase II: CBR65_02115, CBR65_11815, CBR65_14745.
18. 3-Oxododecanoyl-[acp] <=> (3R)-3-Hydroxydodecanoyl-[acyl-carrier protein]. (3R)-3-Hydroxydodecanoyl-[acyl-carrier protein] + NADP+ <=> 3-Oxododecanoyl-[acp] + NADPH + H+ (R04964, EC 1.1.1.100). Catalysed by 3-oxoacyl-[acyl-carrier protein] reductase: CBR65_00130, fabG, CBR65_14740.
19. (3R)-3-Hydroxydodecanoyl-[acyl-carrier protein] <=> trans-Dodec-2-enoyl-[acp]. (3R)-3-Hydroxydodecanoyl-[acyl-carrier protein] <=> trans-Dodec-2-enoyl-[acp] + H2O (R04965, EC 4.2.1.59). Catalysed by 3-hydroxyacyl-[acyl-carrier protein] dehydratase / trans-2-decenoyl-[acyl-carrier protein] isomerase: CBR65_18695; 3-hydroxyacyl-[acyl-carrier-protein] dehydratase: CBR65_07780, CBR65_14660.
20. trans-Dodec-2-enoyl-[acp] <=> Dodecanoyl-[acyl-carrier protein]. Dodecanoyl-[acyl-carrier protein] + NAD+ <=> trans-Dodec-2-enoyl-[acp] + NADH + H+ (R04724, EC 1.3.1.9). Catalysed by enoyl-[acyl-carrier protein] reductase / trans-2-enoyl-CoA reductase (NAD+): CBR65_06645.
21. Dodecanoyl-[acyl-carrier protein] + Malonyl-[acyl-carrier protein] <=> 3-Oxotetradecanoyl-[acp]. Dodecanoyl-[acyl-carrier protein] + Malonyl-[acyl-carrier protein] <=> 3-Oxotetradecanoyl-[acp] + CO2 + Acyl-carrier protein (R04726, EC 2.3.1.179, 2.3.1.41). Catalysed by 3-oxoacyl-[acyl-carrier-protein] synthase I: CBR65_00815, CBR65_03345, CBR65_12060, CBR65_12570, CBR65_13720, CBR65_14650, CBR65_18690; 3-oxoacyl-[acyl-carrier-protein] synthase II: CBR65_02115, CBR65_11815, CBR65_14745.
22. 3-Oxotetradecanoyl-[acp] <=> (3R)-3-Hydroxytetradecanoyl-[acyl-carrier protein]. (3R)-3-Hydroxytetradecanoyl-[acyl-carrier protein] + NADP+ <=> 3-Oxotetradecanoyl-[acp] + NADPH + H+ (R04566, EC 1.1.1.100). Catalysed by 3-oxoacyl-[acyl-carrier protein] reductase: CBR65_00130, fabG, CBR65_14740.
23. (3R)-3-Hydroxytetradecanoyl-[acyl-carrier protein] <=> trans-Tetradec-2-enoyl-[acp]. (3R)-3-Hydroxytetradecanoyl-[acyl-carrier protein] <=> trans-Tetradec-2-enoyl-[acp] + H2O (R04568, EC 4.2.1.59). Catalysed by 3-hydroxyacyl-[acyl-carrier protein] dehydratase / trans-2-decenoyl-[acyl-carrier protein] isomerase: CBR65_18695; 3-hydroxyacyl-[acyl-carrier-protein] dehydratase: CBR65_07780, CBR65_14660.
24. trans-Tetradec-2-enoyl-[acp] <=> Tetradecanoyl-[acp]. Tetradecanoyl-[acp] + NAD+ <=> trans-Tetradec-2-enoyl-[acp] + NADH + H+ (R04966, EC 1.3.1.9). Catalysed by enoyl-[acyl-carrier protein] reductase / trans-2-enoyl-CoA reductase (NAD+): CBR65_06645.
25. Tetradecanoyl-[acp] + Malonyl-[acyl-carrier protein] <=> 3-Oxohexadecanoyl-[acp]. Tetradecanoyl-[acp] + Malonyl-[acyl-carrier protein] <=> 3-Oxohexadecanoyl-[acp] + CO2 + Acyl-carrier protein (R04968, EC 2.3.1.179, 2.3.1.41). Catalysed by 3-oxoacyl-[acyl-carrier-protein] synthase I: CBR65_00815, CBR65_03345, CBR65_12060, CBR65_12570, CBR65_13720, CBR65_14650, CBR65_18690; 3-oxoacyl-[acyl-carrier-protein] synthase II: CBR65_02115, CBR65_11815, CBR65_14745.
26. 3-Oxohexadecanoyl-[acp] <=> (3R)-3-Hydroxypalmitoyl-[acyl-carrier protein]. (3R)-3-Hydroxypalmitoyl-[acyl-carrier protein] + NADP+ <=> 3-Oxohexadecanoyl-[acp] + NADPH + H+ (R04543, EC 1.1.1.100). Catalysed by 3-oxoacyl-[acyl-carrier protein] reductase: CBR65_00130, fabG, CBR65_14740.
27. (3R)-3-Hydroxypalmitoyl-[acyl-carrier protein] <=> trans-Hexadec-2-enoyl-[acp]. (3R)-3-Hydroxypalmitoyl-[acyl-carrier protein] <=> trans-Hexadec-2-enoyl-[acp] + H2O (R04544, EC 4.2.1.59). Catalysed by 3-hydroxyacyl-[acyl-carrier protein] dehydratase / trans-2-decenoyl-[acyl-carrier protein] isomerase: CBR65_18695; 3-hydroxyacyl-[acyl-carrier-protein] dehydratase: CBR65_07780, CBR65_14660.
28. trans-Hexadec-2-enoyl-[acp] <=> Hexadecanoyl-[acp]. Hexadecanoyl-[acp] + NAD+ <=> trans-Hexadec-2-enoyl-[acp] + NADH + H+ (R04969, EC 1.3.1.9). Catalysed by enoyl-[acyl-carrier protein] reductase / trans-2-enoyl-CoA reductase (NAD+): CBR65_06645.

## Reaction sequence 2 (genes listed for only part of it)
1. Palmitoyl-CoA <=> trans-Hexadec-2-enoyl-CoA. Palmitoyl-CoA + FAD <=> trans-Hexadec-2-enoyl-CoA + FADH2 (R01279, EC 1.3.8.7, 1.3.99.-). Catalysed by acyl-CoA dehydrogenase: CBR65_09605; acyl-CoA dehydrogenase: CBR65_13125.
2. trans-Hexadec-2-enoyl-CoA <=> (S)-3-Hydroxyhexadecanoyl-CoA. (S)-3-Hydroxyhexadecanoyl-CoA <=> trans-Hexadec-2-enoyl-CoA + H2O (R04738, EC 4.2.1.17). Catalysed by 3-hydroxyacyl-CoA dehydrogenase / enoyl-CoA hydratase / 3-hydroxybutyryl-CoA epimerase: CBR65_10900; 3-hydroxyacyl-CoA dehydrogenase / enoyl-CoA hydratase / 3-hydroxybutyryl-CoA epimerase / enoyl-CoA isomerase: CBR65_02210.
3. (S)-3-Hydroxyhexadecanoyl-CoA <=> 3-Oxopalmitoyl-CoA. (S)-3-Hydroxyhexadecanoyl-CoA + NAD+ <=> 3-Oxopalmitoyl-CoA + NADH + H+ (R04737, EC 1.1.1.35). Catalysed by 3-hydroxyacyl-CoA dehydrogenase / enoyl-CoA hydratase / 3-hydroxybutyryl-CoA epimerase: CBR65_10900; 3-hydroxyacyl-CoA dehydrogenase / enoyl-CoA hydratase / 3-hydroxybutyryl-CoA epimerase / enoyl-CoA isomerase: CBR65_02210.
4. 3-Oxopalmitoyl-CoA <=> Tetradecanoyl-CoA + Acetyl-CoA. Tetradecanoyl-CoA + Acetyl-CoA <=> CoA + 3-Oxopalmitoyl-CoA (R03991, EC 2.3.1.16). Catalysed by acetyl-CoA acyltransferase: CBR65_02215.
5. Tetradecanoyl-CoA <=> trans-Tetradec-2-enoyl-CoA. Tetradecanoyl-CoA + FAD <=> trans-Tetradec-2-enoyl-CoA + FADH2 (R03990, EC 1.3.8.7, 1.3.99.-). Catalysed by acyl-CoA dehydrogenase: CBR65_09605; acyl-CoA dehydrogenase: CBR65_13125.
6. trans-Tetradec-2-enoyl-CoA <=> (S)-3-Hydroxytetradecanoyl-CoA. (S)-3-Hydroxytetradecanoyl-CoA <=> trans-Tetradec-2-enoyl-CoA + H2O (R04740, EC 4.2.1.17). Catalysed by 3-hydroxyacyl-CoA dehydrogenase / enoyl-CoA hydratase / 3-hydroxybutyryl-CoA epimerase: CBR65_10900; 3-hydroxyacyl-CoA dehydrogenase / enoyl-CoA hydratase / 3-hydroxybutyryl-CoA epimerase / enoyl-CoA isomerase: CBR65_02210.
7. (S)-3-Hydroxytetradecanoyl-CoA <=> 3-Oxotetradecanoyl-CoA. (S)-3-Hydroxytetradecanoyl-CoA + NAD+ <=> 3-Oxotetradecanoyl-CoA + NADH (R04739, EC 1.1.1.35). Catalysed by 3-hydroxyacyl-CoA dehydrogenase / enoyl-CoA hydratase / 3-hydroxybutyryl-CoA epimerase: CBR65_10900; 3-hydroxyacyl-CoA dehydrogenase / enoyl-CoA hydratase / 3-hydroxybutyryl-CoA epimerase / enoyl-CoA isomerase: CBR65_02210.
8. 3-Oxotetradecanoyl-CoA <=> Lauroyl-CoA + Acetyl-CoA. Lauroyl-CoA + Acetyl-CoA <=> CoA + 3-Oxotetradecanoyl-CoA (R03858, EC 2.3.1.16). Catalysed by acetyl-CoA acyltransferase: CBR65_02215.
9. Lauroyl-CoA <=> 2-trans-Dodecenoyl-CoA. Lauroyl-CoA + FAD <=> 2-trans-Dodecenoyl-CoA + FADH2 (R03857, EC 1.3.8.7, 1.3.99.-). Catalysed by acyl-CoA dehydrogenase: CBR65_09605; acyl-CoA dehydrogenase: CBR65_13125.
10. 2-trans-Dodecenoyl-CoA <=> (S)-3-Hydroxydodecanoyl-CoA. (S)-3-Hydroxydodecanoyl-CoA <=> 2-trans-Dodecenoyl-CoA + H2O (R04170, EC 4.2.1.17). Catalysed by 3-hydroxyacyl-CoA dehydrogenase / enoyl-CoA hydratase / 3-hydroxybutyryl-CoA epimerase: CBR65_10900; 3-hydroxyacyl-CoA dehydrogenase / enoyl-CoA hydratase / 3-hydroxybutyryl-CoA epimerase / enoyl-CoA isomerase: CBR65_02210.
11. (S)-3-Hydroxydodecanoyl-CoA <=> 3-Oxododecanoyl-CoA. (S)-3-Hydroxydodecanoyl-CoA + NAD+ <=> 3-Oxododecanoyl-CoA + NADH + H+ (R04741, EC 1.1.1.35). Catalysed by 3-hydroxyacyl-CoA dehydrogenase / enoyl-CoA hydratase / 3-hydroxybutyryl-CoA epimerase: CBR65_10900; 3-hydroxyacyl-CoA dehydrogenase / enoyl-CoA hydratase / 3-hydroxybutyryl-CoA epimerase / enoyl-CoA isomerase: CBR65_02210.
12. 3-Oxododecanoyl-CoA <=> Decanoyl-CoA + Acetyl-CoA. Decanoyl-CoA + Acetyl-CoA <=> CoA + 3-Oxododecanoyl-CoA (R04742, EC 2.3.1.16). Catalysed by acetyl-CoA acyltransferase: CBR65_02215.
13. Decanoyl-CoA <=> trans-Dec-2-enoyl-CoA. Decanoyl-CoA + FAD <=> trans-Dec-2-enoyl-CoA + FADH2 (R04754, EC 1.3.8.7, 1.3.99.-). Catalysed by acyl-CoA dehydrogenase: CBR65_09605; acyl-CoA dehydrogenase: CBR65_13125.
14. trans-Dec-2-enoyl-CoA <=> (S)-Hydroxydecanoyl-CoA. (S)-Hydroxydecanoyl-CoA <=> trans-Dec-2-enoyl-CoA + H2O (R04744, EC 4.2.1.17). Catalysed by 3-hydroxyacyl-CoA dehydrogenase / enoyl-CoA hydratase / 3-hydroxybutyryl-CoA epimerase: CBR65_10900; 3-hydroxyacyl-CoA dehydrogenase / enoyl-CoA hydratase / 3-hydroxybutyryl-CoA epimerase / enoyl-CoA isomerase: CBR65_02210.
15. (S)-Hydroxydecanoyl-CoA <=> 3-Oxodecanoyl-CoA. Reaction R04743. No gene is listed for this step.
16. 3-Oxodecanoyl-CoA <=> Octanoyl-CoA + Acetyl-CoA. Octanoyl-CoA + Acetyl-CoA <=> CoA + 3-Oxodecanoyl-CoA (R03778, EC 2.3.1.16). Catalysed by acetyl-CoA acyltransferase: CBR65_02215.
17. Octanoyl-CoA <=> trans-Oct-2-enoyl-CoA. Octanoyl-CoA + FAD <=> trans-Oct-2-enoyl-CoA + FADH2 (R03777, EC 1.3.8.7, 1.3.99.-). Catalysed by acyl-CoA dehydrogenase: CBR65_09605; acyl-CoA dehydrogenase: CBR65_13125.
18. trans-Oct-2-enoyl-CoA <=> (S)-3-Hydroxyoctanoyl-CoA. (S)-3-Hydroxyoctanoyl-CoA <=> trans-Oct-2-enoyl-CoA + H2O (R04746, EC 4.2.1.17). Catalysed by 3-hydroxyacyl-CoA dehydrogenase / enoyl-CoA hydratase / 3-hydroxybutyryl-CoA epimerase: CBR65_10900; 3-hydroxyacyl-CoA dehydrogenase / enoyl-CoA hydratase / 3-hydroxybutyryl-CoA epimerase / enoyl-CoA isomerase: CBR65_02210.
19. (S)-3-Hydroxyoctanoyl-CoA <=> 3-Oxooctanoyl-CoA. (S)-3-Hydroxyoctanoyl-CoA + NAD+ <=> 3-Oxooctanoyl-CoA + NADH + H+ (R04745, EC 1.1.1.35). Catalysed by 3-hydroxyacyl-CoA dehydrogenase / enoyl-CoA hydratase / 3-hydroxybutyryl-CoA epimerase: CBR65_10900; 3-hydroxyacyl-CoA dehydrogenase / enoyl-CoA hydratase / 3-hydroxybutyryl-CoA epimerase / enoyl-CoA isomerase: CBR65_02210.
20. 3-Oxooctanoyl-CoA <=> Hexanoyl-CoA + Acetyl-CoA. Hexanoyl-CoA + Acetyl-CoA <=> CoA + 3-Oxooctanoyl-CoA (R04747, EC 2.3.1.16). Catalysed by acetyl-CoA acyltransferase: CBR65_02215.
21. Hexanoyl-CoA <=> trans-Hex-2-enoyl-CoA. Hexanoyl-CoA + FAD <=> trans-Hex-2-enoyl-CoA + FADH2 (R04751, EC 1.3.8.7, 1.3.99.-). Catalysed by acyl-CoA dehydrogenase: CBR65_09605; acyl-CoA dehydrogenase: CBR65_13125.
22. trans-Hex-2-enoyl-CoA <=> (S)-Hydroxyhexanoyl-CoA. (S)-Hydroxyhexanoyl-CoA <=> trans-Hex-2-enoyl-CoA + H2O (R04749, EC 4.2.1.17). Catalysed by 3-hydroxyacyl-CoA dehydrogenase / enoyl-CoA hydratase / 3-hydroxybutyryl-CoA epimerase: CBR65_10900; 3-hydroxyacyl-CoA dehydrogenase / enoyl-CoA hydratase / 3-hydroxybutyryl-CoA epimerase / enoyl-CoA isomerase: CBR65_02210.
23. (S)-Hydroxyhexanoyl-CoA <=> 3-Oxohexanoyl-CoA. (S)-Hydroxyhexanoyl-CoA + NAD+ <=> 3-Oxohexanoyl-CoA + NADH + H+ (R04748, EC 1.1.1.35). Catalysed by 3-hydroxyacyl-CoA dehydrogenase / enoyl-CoA hydratase / 3-hydroxybutyryl-CoA epimerase: CBR65_10900; 3-hydroxyacyl-CoA dehydrogenase / enoyl-CoA hydratase / 3-hydroxybutyryl-CoA epimerase / enoyl-CoA isomerase: CBR65_02210.
24. 3-Oxohexanoyl-CoA <=> Butanoyl-CoA + Acetyl-CoA. Acetyl-CoA + Butanoyl-CoA <=> CoA + 3-Oxohexanoyl-CoA (R01177, EC 2.3.1.16, 2.3.1.9). Catalysed by acetyl-CoA C-acetyltransferase: CBR65_10895; acetyl-CoA acyltransferase: CBR65_02215.
25. Butanoyl-CoA <=> Crotonoyl-CoA. Butanoyl-CoA + FAD <=> FADH2 + Crotonoyl-CoA (R01175, EC 1.3.8.7, 1.3.99.-). Catalysed by acyl-CoA dehydrogenase: CBR65_09605; acyl-CoA dehydrogenase: CBR65_13125.
26. Crotonoyl-CoA <=> (S)-3-Hydroxybutanoyl-CoA. (S)-3-Hydroxybutanoyl-CoA <=> Crotonoyl-CoA + H2O (R03026, EC 4.2.1.17). Catalysed by 3-hydroxyacyl-CoA dehydrogenase / enoyl-CoA hydratase / 3-hydroxybutyryl-CoA epimerase: CBR65_10900; 3-hydroxyacyl-CoA dehydrogenase / enoyl-CoA hydratase / 3-hydroxybutyryl-CoA epimerase / enoyl-CoA isomerase: CBR65_02210.
27. (S)-3-Hydroxybutanoyl-CoA <=> Acetoacetyl-CoA. (S)-3-Hydroxybutanoyl-CoA + NAD+ <=> Acetoacetyl-CoA + NADH + H+ (R01975, EC 1.1.1.35). Catalysed by 3-hydroxyacyl-CoA dehydrogenase / enoyl-CoA hydratase / 3-hydroxybutyryl-CoA epimerase: CBR65_10900; 3-hydroxyacyl-CoA dehydrogenase / enoyl-CoA hydratase / 3-hydroxybutyryl-CoA epimerase / enoyl-CoA isomerase: CBR65_02210.
28. Acetoacetyl-CoA <=> Acetyl-CoA. 2 Acetyl-CoA <=> CoA + Acetoacetyl-CoA (R00238, EC 2.3.1.16, 2.3.1.9). Catalysed by acetyl-CoA C-acetyltransferase: CBR65_10895; acetyl-CoA acyltransferase: CBR65_02215.

## Reaction sequence 3 (genes listed for only part of it)
1. GTP <=> Formamidopyrimidine nucleoside triphosphate. GTP + H2O <=> Formamidopyrimidine nucleoside triphosphate (R00428, EC 3.5.4.16). Catalysed by GTP cyclohydrolase IA: CBR65_02520.
2. Formamidopyrimidine nucleoside triphosphate <=> 2,5-Diaminopyrimidine nucleoside triphosphate. Formamidopyrimidine nucleoside triphosphate + H2O <=> 2,5-Diaminopyrimidine nucleoside triphosphate + Formate (R05046, EC 3.5.4.16). Catalysed by GTP cyclohydrolase IA: CBR65_02520.
3. 2,5-Diaminopyrimidine nucleoside triphosphate <=> 2,5-Diamino-6-(5'-triphosphoryl-3',4'-trihydroxy-2'-oxopentyl)-amino-4-oxopyrimidine (R05048, EC 3.5.4.16). Catalysed by GTP cyclohydrolase IA: CBR65_02520.
4. 2,5-Diamino-6-(5'-triphosphoryl-3',4'-trihydroxy-2'-oxopentyl)-amino-4-oxopyrimidine <=> 7,8-Dihydroneopterin 3'-triphosphate. 7,8-Dihydroneopterin 3'-triphosphate + H2O <=> 2,5-Diamino-6-(5'-triphosphoryl-3',4'-trihydroxy-2'-oxopentyl)-amino-4-oxopyrimidine (R04639, EC 3.5.4.16). Catalysed by GTP cyclohydrolase IA: CBR65_02520.
5. 7,8-Dihydroneopterin 3'-triphosphate <=> Dihydroneopterin phosphate. 7,8-Dihydroneopterin 3'-triphosphate + H2O <=> Dihydroneopterin phosphate + Diphosphate (R04638, EC 3.6.1.67). Catalysed by dihydroneopterin triphosphate diphosphatase: CBR65_15225.
6. Dihydroneopterin phosphate <=> 7,8-Dihydroneopterin. Reaction R04621. No gene is listed for this step.
- Alternative to steps 5-6: 7,8-Dihydroneopterin 3'-triphosphate <=> 7,8-Dihydroneopterin. 7,8-Dihydroneopterin 3'-triphosphate + 3 H2O <=> 7,8-Dihydroneopterin + 3 Orthophosphate (R04620, EC 3.1.3.1). Catalysed by alkaline phosphatase D: CBR65_19635.
7. 7,8-Dihydroneopterin <=> 6-(Hydroxymethyl)-7,8-dihydropterin. 7,8-Dihydroneopterin <=> Glycolaldehyde + 6-(Hydroxymethyl)-7,8-dihydropterin (R03504, EC 4.1.2.25). Catalysed by 7,8-dihydroneopterin aldolase/epimerase/oxygenase: CBR65_18920.
8. 6-(Hydroxymethyl)-7,8-dihydropterin <=> 6-Hydroxymethyl-7,8-dihydropterin diphosphate. ATP + 6-(Hydroxymethyl)-7,8-dihydropterin <=> AMP + 6-Hydroxymethyl-7,8-dihydropterin diphosphate (R03503, EC 2.7.6.3). Catalysed by 2-amino-4-hydroxy-6-hydroxymethyldihydropteridine diphosphokinase: CBR65_09875, CBR65_18925.
9. From the product of step 7: 6-(Hydroxymethyl)-7,8-dihydropterin <=> Dihydropteroate. 6-(Hydroxymethyl)-7,8-dihydropterin + 4-Aminobenzoate <=> Dihydropteroate + H2O (R03066, EC 2.5.1.15). Catalysed by dihydropteroate synthase: CBR65_08930.
10. From the product of step 8: 6-Hydroxymethyl-7,8-dihydropterin diphosphate <=> Dihydropteroate. 6-Hydroxymethyl-7,8-dihydropterin diphosphate + 4-Aminobenzoate <=> Diphosphate + Dihydropteroate (R03067, EC 2.5.1.15). Catalysed by dihydropteroate synthase: CBR65_08930.
11. Dihydropteroate <=> Dihydrofolate. ATP + Dihydropteroate + L-Glutamate <=> ADP + Orthophosphate + Dihydrofolate (R02237, EC 6.3.2.12, 6.3.2.17). Catalysed by dihydrofolate synthase / folylpolyglutamate synthase: CBR65_02605.
12. Dihydrofolate <=> Tetrahydrofolate. Tetrahydrofolate + NAD+ <=> Dihydrofolate + NADH + H+ (R00936, EC 1.5.1.3). Catalysed by dihydrofolate reductase: CBR65_16075. Alternatively: Tetrahydrofolate + NADP+ <=> Dihydrofolate + NADPH + H+ (R00939, EC 1.5.1.3). Catalysed by dihydrofolate reductase: CBR65_16075.

## Reaction sequence 4
1. Acetyl-CoA + Oxaloacetate <=> Citrate. Citrate + CoA <=> Acetyl-CoA + H2O + Oxaloacetate (R00351, EC 2.3.3.1). Catalysed by citrate synthase: CBR65_06375.
2. Citrate <=> Isocitrate. Citrate <=> cis-Aconitate + H2O (R01325, EC 4.2.1.3). Catalysed by aconitate hydratase 2 / 2-methylisocitrate dehydratase: CBR65_02260; aconitate hydratase A / 2-methylisocitrate dehydratase: CBR65_16815. Then: Isocitrate <=> cis-Aconitate + H2O (R01900, EC 4.2.1.3). Catalysed by aconitate hydratase 2 / 2-methylisocitrate dehydratase: CBR65_02260; aconitate hydratase A / 2-methylisocitrate dehydratase: CBR65_16815. Alternatively: Citrate <=> Isocitrate (R01324, EC 4.2.1.3). Catalysed by aconitate hydratase 2 / 2-methylisocitrate dehydratase: CBR65_02260; aconitate hydratase A / 2-methylisocitrate dehydratase: CBR65_16815.
3. Isocitrate <=> 2-Oxoglutarate. Isocitrate + NADP+ <=> Oxalosuccinate + NADPH + H+ (R01899, EC 1.1.1.42). Catalysed by isocitrate dehydrogenase: CBR65_07475. Then: Oxalosuccinate <=> 2-Oxoglutarate + CO2 (R00268, EC 1.1.1.42). Catalysed by isocitrate dehydrogenase: CBR65_07475. Alternatively: Isocitrate + NADP+ <=> 2-Oxoglutarate + CO2 + NADPH + H+ (R00267, EC 1.1.1.42). Catalysed by isocitrate dehydrogenase: CBR65_07475. Alternatively: Isocitrate + NAD+ <=> 2-Oxoglutarate + CO2 + NADH + H+ (R00709, EC 1.1.1.41). Catalysed by isocitrate dehydrogenase (NAD+): CBR65_00860.
4. 2-Oxoglutarate + Enzyme N6-(lipoyl)lysine => [Dihydrolipoyllysine-residue succinyltransferase] S-succinyldihydrolipoyllysine. 2-Oxoglutarate + Thiamin diphosphate <=> 3-Carboxy-1-hydroxypropyl-ThPP + CO2 (R00621, EC 1.2.4.2). Catalysed by 2-oxoglutarate dehydrogenase E1 component: CBR65_06345. Then: 3-Carboxy-1-hydroxypropyl-ThPP + Enzyme N6-(lipoyl)lysine <=> [Dihydrolipoyllysine-residue succinyltransferase] S-succinyldihydrolipoyllysine + Thiamin diphosphate (R03316, EC 1.2.4.2). Catalysed by 2-oxoglutarate dehydrogenase E1 component: CBR65_06345. Alternatively: 2-Oxoglutarate + Enzyme N6-(lipoyl)lysine <=> [Dihydrolipoyllysine-residue succinyltransferase] S-succinyldihydrolipoyllysine + CO2 (R01700, EC 1.2.4.2). Catalysed by 2-oxoglutarate dehydrogenase E1 component: CBR65_06345.
5. [Dihydrolipoyllysine-residue succinyltransferase] S-succinyldihydrolipoyllysine => Succinyl-CoA + Enzyme N6-(dihydrolipoyl)lysine. Succinyl-CoA + Enzyme N6-(dihydrolipoyl)lysine <=> CoA + [Dihydrolipoyllysine-residue succinyltransferase] S-succinyldihydrolipoyllysine (R02570, EC 2.3.1.61). Catalysed by 2-oxoglutarate dehydrogenase E2 component (dihydrolipoamide succinyltransferase): CBR65_06340.
6. Enzyme N6-(dihydrolipoyl)lysine <=> Enzyme N6-(lipoyl)lysine. Enzyme N6-(dihydrolipoyl)lysine + NAD+ <=> Enzyme N6-(lipoyl)lysine + NADH + H+ (R07618, EC 1.8.1.4). Catalysed by dihydrolipoyl dehydrogenase: CBR65_06335, CBR65_14485.
7. Succinyl-CoA <=> Succinate. ATP + Succinate + CoA <=> ADP + Orthophosphate + Succinyl-CoA (R00405, EC 6.2.1.5). Catalysed by succinyl-CoA synthetase alpha subunit: CBR65_06325; succinyl-CoA synthetase beta subunit: CBR65_06330.
8. Succinate <=> Fumarate. Quinone + Succinate <=> Hydroquinone + Fumarate (R02164, EC 1.3.5.1). Catalysed by succinate dehydrogenase flavoprotein subunit: CBR65_06355; succinate dehydrogenase iron-sulfur subunit: sdhB (CBR65_01000), sdhB (CBR65_06350); succinate dehydrogenase cytochrome b subunit: CBR65_06365; succinate dehydrogenase membrane anchor subunit: CBR65_06360.
9. Fumarate <=> (S)-Malate. (S)-Malate <=> Fumarate + H2O (R01082, EC 4.2.1.2). Catalysed by fumarate hydratase, class I: CBR65_08070; fumarate hydratase, class II: aspA (CBR65_01895).
10. (S)-Malate <=> Oxaloacetate. (S)-Malate + NAD+ <=> Oxaloacetate + NADH + H+ (R00342, EC 1.1.1.37). Catalysed by malate dehydrogenase: CBR65_02335.

## Reaction sequence 5
1. beta-D-Glucose 6-phosphate <=> D-Glucono-1,5-lactone 6-phosphate. beta-D-Glucose 6-phosphate + NADP+ <=> D-Glucono-1,5-lactone 6-phosphate + NADPH + H+ (R02736, EC 1.1.1.363, 1.1.1.49). Catalysed by glucose-6-phosphate 1-dehydrogenase: CBR65_07400. Alternatively: beta-D-Glucose 6-phosphate + NAD+ <=> D-Glucono-1,5-lactone 6-phosphate + NADH + H+ (R10907, EC 1.1.1.363). Catalysed by glucose-6-phosphate 1-dehydrogenase: CBR65_07400.
2. D-Glucono-1,5-lactone 6-phosphate <=> 6-Phospho-D-gluconate. D-Glucono-1,5-lactone 6-phosphate + H2O <=> 6-Phospho-D-gluconate (R02035, EC 3.1.1.31). Catalysed by 6-phosphogluconolactonase: CBR65_07395.
3. 6-Phospho-D-gluconate <=> D-Ribulose 5-phosphate. 6-Phospho-D-gluconate + NADP+ <=> D-Ribulose 5-phosphate + CO2 + NADPH + H+ (R01528, EC 1.1.1.44). Catalysed by 6-phosphogluconate dehydrogenase: CBR65_16560. Alternatively: 6-Phospho-D-gluconate + NAD+ <=> D-Ribulose 5-phosphate + CO2 + NADH + H+ (R10221, EC 1.1.1.343). Catalysed by 6-phosphogluconate dehydrogenase: CBR65_16560.
4. D-Ribulose 5-phosphate <=> D-Xylulose 5-phosphate (R01529, EC 5.1.3.1). Catalysed by ribulose-phosphate 3-epimerase: CBR65_19845.
5. From the product of step 3: D-Ribulose 5-phosphate <=> D-Ribose 5-phosphate. D-Ribose 5-phosphate <=> D-Ribulose 5-phosphate (R01056, EC 5.3.1.6). Catalysed by ribose 5-phosphate isomerase A: CBR65_11745.
6. D-Ribose 5-phosphate + D-Xylulose 5-phosphate <=> Sedoheptulose 7-phosphate + D-Glyceraldehyde 3-phosphate. Sedoheptulose 7-phosphate + D-Glyceraldehyde 3-phosphate <=> D-Ribose 5-phosphate + D-Xylulose 5-phosphate (R01641, EC 2.2.1.1). Catalysed by transketolase: CBR65_12255.
7. Sedoheptulose 7-phosphate + D-Glyceraldehyde 3-phosphate <=> D-Erythrose 4-phosphate + D-Fructose 6-phosphate (R08575, EC 2.2.1.2). Catalysed by transaldolase: CBR65_06435.
8. D-Erythrose 4-phosphate + D-Xylulose 5-phosphate <=> D-Fructose 6-phosphate + D-Glyceraldehyde 3-phosphate. D-Fructose 6-phosphate + D-Glyceraldehyde 3-phosphate <=> D-Erythrose 4-phosphate + D-Xylulose 5-phosphate (R01067, EC 2.2.1.1). Catalysed by transketolase: CBR65_12255.
9. D-Fructose 6-phosphate <=> alpha-D-Glucose 6-phosphate. alpha-D-Glucose 6-phosphate <=> D-Fructose 6-phosphate (R13199, EC 5.3.1.9). Catalysed by glucose-6-phosphate isomerase: CBR65_07410.
10. alpha-D-Glucose 6-phosphate <=> beta-D-Glucose 6-phosphate (R02739, EC 5.1.3.15, 5.3.1.9). Catalysed by glucose-6-phosphate 1-epimerase: CBR65_02340; glucose-6-phosphate isomerase: CBR65_07410.

## Reaction sequence 6
1. Pyruvate <=> (S)-2-Acetolactate. (S)-2-Acetolactate + CO2 <=> 2 Pyruvate (R00226, EC 2.2.1.6). Catalysed by acetolactate synthase I/II/III large subunit: CBR65_09275, CBR65_09435; acetolactate synthase I/III small subunit: CBR65_09270.
2. (S)-2-Acetolactate <=> 3-Hydroxy-3-methyl-2-oxobutanoic acid (R05071, EC 1.1.1.86). Catalysed by ketol-acid reductoisomerase: CBR65_09260.
3. 3-Hydroxy-3-methyl-2-oxobutanoic acid => (R)-2,3-Dihydroxy-3-methylbutanoate. (R)-2,3-Dihydroxy-3-methylbutanoate + NADP+ <=> 3-Hydroxy-3-methyl-2-oxobutanoic acid + NADPH + H+ (R04440, EC 1.1.1.86). Catalysed by ketol-acid reductoisomerase: CBR65_09260.
- Alternative to steps 2-3: (S)-2-Acetolactate => (R)-2,3-Dihydroxy-3-methylbutanoate. (R)-2,3-Dihydroxy-3-methylbutanoate + NADP+ <=> (S)-2-Acetolactate + NADPH + H+ (R04439, EC 1.1.1.86). Catalysed by ketol-acid reductoisomerase: CBR65_09260.
4. (R)-2,3-Dihydroxy-3-methylbutanoate <=> 3-Methyl-2-oxobutanoic acid. (R)-2,3-Dihydroxy-3-methylbutanoate <=> 3-Methyl-2-oxobutanoic acid + H2O (R04441, EC 4.2.1.9). Catalysed by dihydroxy-acid dehydratase: CBR65_06590, CBR65_16110.
5. 3-Methyl-2-oxobutanoic acid <=> L-Valine. L-Valine + 2-Oxoglutarate <=> 3-Methyl-2-oxobutanoic acid + L-Glutamate (R01214, EC 2.6.1.42). Catalysed by branched-chain amino acid aminotransferase: CBR65_16195.
6. New starting compound: 2-Oxobutanoate <=> (S)-2-Aceto-2-hydroxybutanoate. Pyruvate + 2-Oxobutanoate <=> (S)-2-Aceto-2-hydroxybutanoate + CO2 (R08648, EC 2.2.1.6). Catalysed by acetolactate synthase I/II/III large subunit: CBR65_09275, CBR65_09435; acetolactate synthase I/III small subunit: CBR65_09270.
7. (S)-2-Aceto-2-hydroxybutanoate <=> (R)-3-Hydroxy-3-methyl-2-oxopentanoate (R05069, EC 1.1.1.86). Catalysed by ketol-acid reductoisomerase: CBR65_09260.
8. (R)-3-Hydroxy-3-methyl-2-oxopentanoate => (R)-2,3-Dihydroxy-3-methylpentanoate. (R)-2,3-Dihydroxy-3-methylpentanoate + NADP+ <=> (R)-3-Hydroxy-3-methyl-2-oxopentanoate + NADPH + H+ (R05068, EC 1.1.1.86). Catalysed by ketol-acid reductoisomerase: CBR65_09260.
9. (R)-2,3-Dihydroxy-3-methylpentanoate <=> (S)-3-Methyl-2-oxopentanoic acid. (R)-2,3-Dihydroxy-3-methylpentanoate <=> (S)-3-Methyl-2-oxopentanoic acid + H2O (R05070, EC 4.2.1.9). Catalysed by dihydroxy-acid dehydratase: CBR65_06590, CBR65_16110.
10. (S)-3-Methyl-2-oxopentanoic acid <=> L-Isoleucine. L-Isoleucine + 2-Oxoglutarate <=> (S)-3-Methyl-2-oxopentanoic acid + L-Glutamate (R02199, EC 2.6.1.42). Catalysed by branched-chain amino acid aminotransferase: CBR65_16195.

## Reaction sequence 7
1. L-Glutamate <=> L-Glutamyl-tRNA(Glu). tRNA(Glu) + L-Glutamate + ATP <=> L-Glutamyl-tRNA(Glu) + Diphosphate + AMP (R05578, EC 6.1.1.17). Catalysed by glutamyl-tRNA synthetase: CBR65_07255.
2. L-Glutamyl-tRNA(Glu) <=> (S)-4-Amino-5-oxopentanoate. L-Glutamyl-tRNA(Glu) + NADPH + H+ <=> (S)-4-Amino-5-oxopentanoate + tRNA(Glu) + NADP+ (R04109, EC 1.2.1.70). Catalysed by glutamyl-tRNA reductase: CBR65_17280.

This pathway is Metabolic pathways - Cellvibrio sp. PSBB006.
KEGG pathway cell01100
Class: Pathway map
